GCF_000203855.3_ASM20385v3_genomic (zimmmermann-kogadeeva-group/GEMsembler): L-phenylalanine degradation II (anaerobic)
Organism: an organism or community that the file does not name
6 reactions and 6 genes.

1. L-Tryptophan:2-oxoglutarate aminotransferase (rxn00483_c0), EC 2.6.1.1, 2.6.1.57, 2.6.1.27
   2-Oxoglutarate + L-Tryptophan <-> L-Glutamate + Indolepyruvate  (cytosol)
   Genes: NC_004567.2_1578273_1579436 or NC_004567.2_2383641_2384723 or NC_004567.2_1165573_1164500

2. L-Phenylalanine:2-oxoglutarate aminotransferase (rxn00493_c0), EC 2.6.1.1, 2.6.1.57, 2.6.1.27
   2-Oxoglutarate + L-Phenylalanine <-> L-Glutamate + Phenylpyruvate  (cytosol)
   Genes: NC_004567.2_1578273_1579436 or NC_004567.2_310326_311492 or NC_004567.2_2383641_2384723 or NC_004567.2_1165573_1164500

3. 5-Hydroxy-L-tryptophan:2-oxoglutarate aminotransferase (rxn01947_c0), EC 2.6.1.1, 2.6.1.57, 2.6.1.27
   2-Oxoglutarate + 5-Hydroxy-L-tryptophan <-> L-Glutamate + 5-Hydroxyindolepyruvate  (cytosol)
   Genes: NC_004567.2_1578273_1579436 or NC_004567.2_2383641_2384723 or NC_004567.2_1165573_1164500

4. phenylpyruvate carboxy-lyase (phenylacetaldehyde-forming) (rxn01003_c0), EC 4.1.1.43
   H+ + Phenylpyruvate -> CO2 + alpha-Tolualdehyde  (cytosol)
   Genes: NC_004567.2_1946955_1945981

5. Phenylacetaldehyde:NAD+ oxidoreductase (rxn01840_c0), EC 1.2.1.5
   H2O + NAD + alpha-Tolualdehyde <-> H+ + NADH + PACT  (cytosol)
   Genes: NC_004567.2_2751340_2752707

6. 3-(indol-3-yl)pyruvate carboxy-lyase [(2-indol-3-yl)acetaldehyde-forming] (rxn01450_c0), EC 4.1.1.43
   H+ + Indolepyruvate -> CO2 + Indoleacetaldehyde  (cytosol)
   Genes: NC_004567.2_1946955_1945981